AGORA2 Escherichia coli KTE202: Others
Organism: Escherichia coli KTE202
6 reactions and 9 genes.

reaction | equation | compartment | EC | gene rule | PMID
Carnityl-CoA dehydratse | L-Carnitinyl-CoA ⇌ crotonobetainyl-CoA + H2O | cytosol | 4.2.1.149 | WP_001445798.1 or A15E_RS21080 | -
2,3-dihydroxybenzoate adenylate synthase | 2,3-Dihydroxybenzoate + ATP + H+ → (2,3-Dihydroxybenzoyl)adenylate + Diphosphate | cytosol | 2.7.7.58 | A15E_RS17730 | -
Protein arginine iminohydrolase | L-Arginyl-Protein + H2O + H+ ⇌ Ammonium + Protein L-citrulline | cytosol | - | WP_000776375.1 or A15E_RS18345 | -
NADPH protein-disulfide oxidoreductase | NADP+ + Protein dithiol ⇌ H+ + NADPH + Protein disulfide | cytosol | - | A15E_RS22635 | -
triphosphoribosyl-dephospho-CoA synthase | ATP + Dephospho-CoA + H+ ⇌ Adenine + 2-(5-triphosphoribosyl)-3-dephospho-CoA | cytosol | - | WP_001295473.1 or A15E_RS07965 | -
Peptide-methionine thioredoxin-disulfide S-oxidoreductase | H2O + Peptide-L-methionine + Oxidized thioredoxin ⇌ Peptide-L-methionine (R)-S-oxide + Reduced thioredoxin | cytosol | - | A15E_RS11495 | -